Shen2019 (dwgoblue/SCOOTI): Transport, Extracellular (part 3 of 3)
Organism: Homo sapiens
511 reactions and 194 genes.

- hydroxylated taxol [extracellular space] ⇌ hydroxylated taxol [cytosol]. xenobiotic transport, no gene assigned.
- Hypoxanthine [extracellular space] ⇌ Hypoxanthine [cytosol]. Hypoxanthine transport, encoded by SLC29A2.
- L-Isoleucine [extracellular space] + Sodium [extracellular space] ⇌ L-Isoleucine [cytosol] + Sodium [cytosol]. L-isoleucine transport in via sodium symport, encoded by SLC6A14.
- L-Isoleucine [extracellular space] ⇌ L-Isoleucine [cytosol]. L-isoleucine transport via diffusion (extracellular to cytosol), encoded by SLC43A1 or SLC43A2.
- H+ [extracellular space] + myo-Inositol [extracellular space] ⇌ H+ [cytosol] + myo-Inositol [cytosol]. inositol transport in via proton symport, encoded by SLC2A13.
- myo-Inositol [extracellular space] + Sodium [extracellular space] ⇌ myo-Inositol [cytosol] + Sodium [cytosol]. inositol transport via sodium symport, encoded by SLC5A3.
- myo-Inositol [extracellular space] + 2 Sodium [extracellular space] ⇌ myo-Inositol [cytosol] + 2 Sodium [cytosol]. inositol transport via sodium symport, encoded by SLC5A11.
- Inosine [extracellular space] ⇌ Inosine [cytosol]. Inosine transport (diffusion), encoded by SLC29A2 or SLC29A1.
- Inosine [extracellular space] + Sodium [extracellular space] ⇌ Inosine [cytosol] + Sodium [cytosol]. inosine transport in via sodium symport, encoded by SLC28A2 or SLC28A3.
- Inosine [extracellular space] + 2 Sodium [extracellular space] ⇌ Inosine [cytosol] + 2 Sodium [cytosol]. inosine transport in via sodium (1:2) symport, encoded by SLC28A3.
- keratan sulfate II (core 2-linked) [Golgi apparatus] ⇌ keratan sulfate II (core 2-linked) [extracellular space]. keratan sulfate II (core2) transport, golgi to extracellular, no gene assigned.
- keratan sulfate II (core 4-linked) [Golgi apparatus] ⇌ keratan sulfate II (core 4-linked) [extracellular space]. keratan sulfate II (core4) transport, golgi to extracellular, no gene assigned.
- keratan sulfate I [Golgi apparatus] ⇌ keratan sulfate I [extracellular space]. keratan sulfate I transport, golgi to extracellular, no gene assigned.
- Lactose [Golgi apparatus] ⇌ Lactose [extracellular space]. lactose transport from Golgi to extracellular (via vesicle), no gene assigned.
- Limonene [extracellular space] ⇌ Limonene [cytosol]. xenobiotic transport, no gene assigned.
- ATP [cytosol] + H2O [cytosol] + Lipoate [extracellular space] + 2 Sodium [extracellular space] ⇌ ADP [cytosol] + H+ [cytosol] + Lipoate [cytosol] + 2 Sodium [cytosol] + Phosphate [cytosol]. Lipoate transport via sodium symport, encoded by SLC5A6.
- linoelaidic acid (all trans C18:2) [extracellular space] ⇌ linoelaidic acid (all trans C18:2) [cytosol]. fatty acid transport via diffusion, no gene assigned.
- linoleic acid (all cis C18:2) n-6 [extracellular space] ⇌ linoleic acid (all cis C18:2) n-6 [cytosol]. Linoleic acid (n-C18:2) transport in via diffusion, no gene assigned.
- alpha-Linolenic acid, C18:3, n-3 [extracellular space] ⇌ alpha-Linolenic acid, C18:3, n-3 [cytosol]. fatty acid transport via diffusion, no gene assigned.
- gamma-linolenic acid [extracellular space] ⇌ gamma-linolenic acid [cytosol]. fatty acid transport via diffusion, no gene assigned.
- H+ [extracellular space] + L-Lactate [extracellular space] ⇌ H+ [cytosol] + L-Lactate [cytosol]. L-lactate reversible transport via proton symport, encoded by SLC16A3 or SLC16A1 or SLC16A8 or SLC16A7.
- L-Lactate [extracellular space] + Sodium [extracellular space] ⇌ L-Lactate [cytosol] + Sodium [cytosol]. L-lactate reversible transport via sodium symport, no gene assigned.
- Maltose [extracellular space] ⇌ Maltose [cytosol]. maltose transport (uniport), encoded by SLC2A3.
- D-Mannose [extracellular space] ⇌ D-Mannose [cytosol]. mannose transport (uniport), encoded by SLC2A1 or SLC2A3 or SLC2A2.
- D-Mannose [extracellular space] + Sodium [extracellular space] ⇌ D-Mannose [cytosol] + Sodium [cytosol]. D-mannose transport via sodium cotransport, encoded by SLC5A9.
- Methanol [extracellular space] ⇌ Methanol [cytosol]. Methanol diffusion, no gene assigned.
- 2 ATP [cytosol] + 2 H2O [cytosol] + 3 Metanephrine [cytosol] ⇌ 2 ADP [cytosol] + 2 H+ [cytosol] + 3 Metanephrine [extracellular space] + 2 Phosphate [cytosol]. metanephrine secretion via secretory vesicle (ATP driven), no gene assigned.
- 3-mercaptolactate-cysteine disulfide [cytosol] ⇌ 3-mercaptolactate-cysteine disulfide [extracellular space]. 3-mercaptolactate-cysteine disulfide transport, extracellular, no gene assigned.
- L-Methionine [extracellular space] + Sodium [extracellular space] ⇌ L-Methionine [cytosol] + Sodium [cytosol]. L-methionine transport in via sodium symport, encoded by SLC38A1 or SLC6A14 or SLC38A2 or SLC22A5.
- L-Leucine [cytosol] + L-Methionine [extracellular space] ⇌ L-Leucine [extracellular space] + L-Methionine [cytosol]. Methionine/Leucine exchange (Met in), encoded by SLC3A2 and SLC7A5.
- L-Leucine [extracellular space] + Sodium [extracellular space] ⇌ L-Leucine [cytosol] + Sodium [cytosol]. L-leucine transport in via sodium symport, encoded by SLC7A2 or SLC38A1 or SLC6A14 or SLC38A4 or SLC7A3 or SLC3A2 or SLC7A1.
- L-Leucine [extracellular space] ⇌ L-Leucine [cytosol]. L-leucine transport via diffusion (extracellular to cytosol), encoded by SLC43A1 or SLC43A2.
- L-Methionine [extracellular space] ⇌ L-Methionine [cytosol]. L-methionine transport via diffusion (extracellular to cytosol), encoded by SLC43A1 or SLC43A2.
- Methylglyoxal [cytosol] ⇌ Methylglyoxal [extracellular space]. Methylglyoxal transport (cytosol to extracellular), no gene assigned.
- N-Acetyl-beta-D-glucosaminyl-1,2-alpha-D-mannosyl-1,3-(N-acetyl-beta-D-glucosaminyl-1,2-alpha-D-mannosyl-1,6)-(N-acetyl-beta-D-glucosaminyl-1,4)-beta-D-mannosyl-1,4-N-acetyl-beta-D-glucosaminyl-R [Golgi apparatus] ⇌ N-Acetyl-beta-D-glucosaminyl-1,2-alpha-D-mannosyl-1,3-(N-acetyl-beta-D-glucosaminyl-1,2-alpha-D-mannosyl-1,6)-(N-acetyl-beta-D-glucosaminyl-1,4)-beta-D-mannosyl-1,4-N-acetyl-beta-D-glucosaminyl-R [extracellular space]. n2m2nmasn transport, Golgi to extracellular, no gene assigned.
- Nicotinate [extracellular space] ⇌ Nicotinate [cytosol]. Nicotinic acid uptake, no gene assigned.
- Sodium [extracellular space] ⇌ Sodium [cytosol]. sodium transport (uniport), encoded by SLC5A3 or SLC5A1 or SLC5A5.
- H+ [extracellular space] + Sodium [cytosol] ⇌ H+ [cytosol] + Sodium [extracellular space]. sodium proton antiporter (H:NA is 1:1), encoded by SLC9A4 or SLC9A2 or SLC9A1 or SLC9A3 or SLC9A5.
- Sodium [cytosol] + Ammonium [extracellular space] ⇌ Sodium [extracellular space] + Ammonium [cytosol]. sodium/ammonium proton antiporter, encoded by SLC9A2 or SLC9A1 or SLC9A3.
- Nicotinamide [extracellular space] ⇌ Nicotinamide [cytosol]. Nicotinamide acid uptake, no gene assigned.
- H+ [extracellular space] + Ammonium [cytosol] ⇌ H+ [cytosol] + Ammonium [extracellular space]. ammonia transport via proton antiport, encoded by RHAG or RHBG.
- Nifedipine c [extracellular space] ⇌ Nifedipine c [cytosol]. xenobiotic transport, no gene assigned.
- Nitric oxide [extracellular space] ⇌ Nitric oxide [cytosol]. NO transport (diffusion), no gene assigned.
- Naphthalene [extracellular space] ⇌ Naphthalene [cytosol]. xenobiotic transport, no gene assigned.
- Sulfate derivative of norepinephrine [cytosol] ⇌ Sulfate derivative of norepinephrine [extracellular space]. norepinephrine sulfate transport (diffusion), no gene assigned.
- Superoxide anion [cytosol] ⇌ Superoxide anion [extracellular space]. superoxide anion transport via diffusion (extracellular), no gene assigned.
- O2 [extracellular space] ⇌ O2 [cytosol]. o2 transport (diffusion), no gene assigned.
- 9-O-Acetylated GD3 (homo sapiens) [cytosol] ⇌ 9-O-Acetylated GD3 (homo sapiens) [extracellular space]. oagd3 hs transport, no gene assigned.
- 9-O-Acetylated GT3 (homo sapiens) [cytosol] ⇌ 9-O-Acetylated GT3 (homo sapiens) [extracellular space]. oagt3 hs transport, no gene assigned.
- octanoate (n-C8:0) [extracellular space] ⇌ octanoate (n-C8:0) [cytosol]. Octanoate transport via diffusion, no gene assigned.
- Omeprazole c [extracellular space] ⇌ Omeprazole c [cytosol]. xenobiotic transport, no gene assigned.
- naphthalene epoxide [extracellular space] ⇌ naphthalene epoxide [cytosol]. xenobiotic transport, no gene assigned.
- Ornithine [extracellular space] ⇌ Ornithine [cytosol]. ornithine transport via diffusion (extracellular to cytosol), encoded by SLC7A1 or SLC7A3 or SLC7A2.
- ATP [cytosol] + H2O [cytosol] + Phosphatidylcholine (homo sapiens) [cytosol] ⇌ ADP [cytosol] + H+ [cytosol] + Phosphatidylcholine (homo sapiens) [extracellular space] + Phosphate [cytosol]. phosphatidylcholine transporter, encoded by ABCB4 or ABCB4 or ABCB4.
- ATP [cytosol] + H2O [cytosol] + phosphatidylethanolamine (homo sapiens) [extracellular space] ⇌ ADP [cytosol] + H+ [cytosol] + phosphatidylethanolamine (homo sapiens) [cytosol] + Phosphate [cytosol]. phosphatidylethanolamine flippase, encoded by ATP10A or ATP8A1.
- Perillyl alcohol [extracellular space] ⇌ Perillyl alcohol [cytosol]. xenobiotic transport, no gene assigned.
- alpha-N-Phenylacetyl-L-glutamine [cytosol] ⇌ alpha-N-Phenylacetyl-L-glutamine [extracellular space]. PHEACGLN extracellular transport via diffusion, no gene assigned.
- Protoheme [extracellular space] ⇌ Protoheme [cytosol]. heme transport, encoded by SLC46A1.
- Sodium [extracellular space] + L-Phenylalanine [extracellular space] ⇌ Sodium [cytosol] + L-Phenylalanine [cytosol]. L-phenylalanine transport in via sodium symport, encoded by SLC7A2 or SLC38A1 or SLC6A14 or SLC38A2 or SLC7A3 or SLC38A4 or SLC7A1.
- L-Phenylalanine [extracellular space] ⇌ L-Phenylalanine [cytosol]. L-phenylalanine transport via diffusion (extracellular to cytosol), encoded by SLC16A10 or SLC43A2.
- ATP [cytosol] + H2O [cytosol] + Phylloquinone [extracellular space] ⇌ ADP [cytosol] + H+ [cytosol] + Phylloquinone [cytosol] + Phosphate [cytosol]. Phylloquinone transport, no gene assigned.
- phytanic acid [extracellular space] ⇌ phytanic acid [cytosol]. fatty acid transport via diffusion, no gene assigned.
- 3 Sodium [extracellular space] + Phosphate [extracellular space] ⇌ 3 Sodium [cytosol] + Phosphate [cytosol]. phosphate transport in/out via three Na+ symporter, encoded by SLC34A1 or SLC34A2.
- 3 Sodium [extracellular space] + Phosphate [extracellular space] ⇌ 3 Sodium [cytosol] + Phosphate [cytosol]. phosphate transport in/out via three Na+ symporter (irreversible), encoded by SLC17A4 or SLC17A3 or SLC17A2 or SLC17A1.
- 1.5 Sodium [extracellular space] + Phosphate [extracellular space] ⇌ 1.5 Sodium [cytosol] + Phosphate [cytosol]. phosphate transport in/out via Na+ symporter, encoded by SLC20A1 or SLC20A2.
- 2 Sodium [extracellular space] + Phosphate [extracellular space] ⇌ 2 Sodium [cytosol] + Phosphate [cytosol]. phosphate transport in/out via two Na+ symporter, encoded by SLC34A3.
- ATP [cytosol] + H2O [cytosol] + 2 Sodium [extracellular space] + (R)-Pantothenate [extracellular space] ⇌ ADP [cytosol] + H+ [cytosol] + 2 Sodium [cytosol] + Phosphate [cytosol] + (R)-Pantothenate [cytosol]. Pantothenate sodium symporter  II, encoded by SLC5A6.
- Propionate (n-C3:0) [extracellular space] ⇌ Propionate (n-C3:0) [cytosol]. Propionate transport, diffusion, no gene assigned.
- H+ [extracellular space] + D-Proline [extracellular space] ⇌ H+ [cytosol] + D-Proline [cytosol]. D-proline reversible transport via proton symport, encoded by SLC36A1.
- Prostaglandin F2alpha [extracellular space] ⇌ Prostaglandin F2alpha [cytosol]. prostaglandin uniport, encoded by SLC22A2 or SLC22A2 or SLC22A1.
- H+ [extracellular space] + L-Proline [extracellular space] ⇌ H+ [cytosol] + L-Proline [cytosol]. L-proline reversible transport via proton symport, encoded by SLC36A1.
- Sodium [extracellular space] + L-Proline [extracellular space] ⇌ Sodium [cytosol] + L-Proline [cytosol]. Na+/Proline-L symporter, encoded by SLC38A4 or SLC38A1 or SLC38A2.
- 2 Sodium [extracellular space] + L-Proline [extracellular space] ⇌ 2 Sodium [cytosol] + L-Proline [cytosol]. Proline transport (sodium symport) (2:1), encoded by SLC6A7.
- ATP [cytosol] + H2O [cytosol] + phosphatidylserine (homo sapiens) [extracellular space] ⇌ ADP [cytosol] + H+ [cytosol] + Phosphate [cytosol] + phosphatidylserine (homo sapiens) [cytosol]. phosphatidylserine flippase, encoded by ATP8A1 or ATP10A.
- pentadecanoate [extracellular space] ⇌ pentadecanoate [cytosol]. fatty acid transport via diffusion, no gene assigned.
- Pyridoxamine [extracellular space] ⇌ Pyridoxamine [cytosol]. pyridoxamine transport via diffusion, no gene assigned.
- Pyridoxine [extracellular space] ⇌ Pyridoxine [cytosol]. pyridoxine transport via diffusion, no gene assigned.
- Pyridoxal [extracellular space] ⇌ Pyridoxal [cytosol]. pyridoxal transport via diffusion, no gene assigned.
- H+ [extracellular space] + Pyruvate [extracellular space] ⇌ H+ [cytosol] + Pyruvate [cytosol]. pyruvate reversible transport via proton symport, encoded by SLC16A1 or SLC16A3 or SLC16A7.
- Ribitol [cytosol] ⇌ Ribitol [extracellular space]. ribitol transport via passive diffusion, no gene assigned.
- fatty acid retinol [cytosol] ⇌ fatty acid retinol [extracellular space]. fatty acid retinol efflux, no gene assigned.
- fatty acid 9-cis-retinol [cytosol] ⇌ fatty acid 9-cis-retinol [extracellular space]. fatty acid retinol efflux (9-cis), no gene assigned.
- fatty acid 11-cis-retinol [cytosol] ⇌ fatty acid 11-cis-retinol [extracellular space]. fatty acid retinol efflux (11-cis), no gene assigned.
- retinoyl glucuronide [cytosol] ⇌ retinoyl glucuronide [extracellular space]. retinoyl glucuronide efflux, no gene assigned.
- Retinoate [cytosol] ⇌ Retinoate [extracellular space]. retinoic acid transport, no gene assigned.
- Retinol [extracellular space] ⇌ Retinol [cytosol]. Retinol transport via faciliated diffusion, no gene assigned.
- ATP [cytosol] + H2O [cytosol] + Riboflavin [extracellular space] ⇌ ADP [cytosol] + H+ [cytosol] + Phosphate [cytosol] + Riboflavin [cytosol]. riboflavin transport (ATP dependent), no gene assigned.
- D-Ribose [extracellular space] ⇌ D-Ribose [cytosol]. ribose transport via diffusion, no gene assigned.
- H+ [extracellular space] + D-Ribose [extracellular space] ⇌ H+ [cytosol] + D-Ribose [cytosol]. ribose transport in via proton symporter, no gene assigned.
- PA6 [Golgi apparatus] ⇌ PA6 [extracellular space]. s2l2fn2m2masn transport, Golgi to extracellular, no gene assigned.
- Sarcosine [extracellular space] ⇌ Sarcosine [cytosol]. Sarcosine transport (extracellular to cytosol), no gene assigned.
- 3 Sodium [extracellular space] + Selenate [extracellular space] ⇌ 3 Sodium [cytosol] + Selenate [cytosol]. selenate transport via sodium symport, encoded by SLC13A1.
- sphingosylphosphorylcholine (homo sapiens) [cytosol] ⇌ sphingosylphosphorylcholine (homo sapiens) [extracellular space]. sphingosylphosphorylcholine transport (diffusion), no gene assigned.
- Sphinganine 1-phosphate [cytosol] ⇌ Sphinganine 1-phosphate [extracellular space]. sph1p transport, no gene assigned.
- Sphingosine 1-phosphate [cytosol] ⇌ Sphingosine 1-phosphate [extracellular space]. sphingosine-1-phosphate transport, no gene assigned.
- stearidonic acid C18:4, n-3 [extracellular space] ⇌ stearidonic acid C18:4, n-3 [cytosol]. fatty acid transport via diffusion, no gene assigned.
- 2 Sodium [extracellular space] + Succinate [extracellular space] ⇌ 2 Sodium [cytosol] + Succinate [cytosol]. succinate transport via sodium symport, encoded by SLC13A2.
- 3 Sodium [extracellular space] + Succinate [extracellular space] ⇌ 3 Sodium [cytosol] + Succinate [cytosol]. succinate transport via sodium symport, encoded by SLC13A3 or SLC13A3.
- D-Tagatose [extracellular space] ⇌ D-Tagatose [cytosol]. D-tagatose uptake via diffusion, no gene assigned.
- 2 Sodium [extracellular space] + Taurine [extracellular space] ⇌ 2 Sodium [cytosol] + Taurine [cytosol]. taurine transport (sodium symport) (2:1), encoded by SLC6A6.
- paclitaxel [extracellular space] ⇌ paclitaxel [cytosol]. xenobiotic transport, no gene assigned.
- Thiocyanate [cytosol] ⇌ Thiocyanate [extracellular space]. Thiocyanate transport via diffusion (cytosol to extracellular), no gene assigned.
- taurochenodeoxycholate [extracellular space] ⇌ taurochenodeoxycholate [cytosol]. bile acid intracellular transport, no gene assigned.
- tetracosahexaenoic acid, n-3 [extracellular space] ⇌ tetracosahexaenoic acid, n-3 [cytosol]. fatty acid transport via diffusion, no gene assigned.
- tetracosapentaenoic acid, n-3 [extracellular space] ⇌ tetracosapentaenoic acid, n-3 [cytosol]. fatty acid transport via diffusion, no gene assigned.
- tetracosapentaenoic acid, n-6 [extracellular space] ⇌ tetracosapentaenoic acid, n-6 [cytosol]. fatty acid transport via diffusion, no gene assigned.
- tetracosatetraenoic acid n-6 [extracellular space] ⇌ tetracosatetraenoic acid n-6 [cytosol]. fatty acid transport via diffusion, no gene assigned.
- Sodium [extracellular space] + Thymidine [extracellular space] ⇌ Sodium [cytosol] + Thymidine [cytosol]. thymidine transport in via sodium symport, encoded by SLC28A1 or SLC28A1 or SLC28A3.
- 2 Sodium [extracellular space] + Thymidine [extracellular space] ⇌ 2 Sodium [cytosol] + Thymidine [cytosol]. thymidine transport (1:2 Na/Thymd cotransport), encoded by SLC28A3.
- Thymidine [extracellular space] ⇌ Thymidine [cytosol]. thymd transport, encoded by SLC29A2 or SLC29A1.
- H+ [cytosol] + Thiamin [extracellular space] ⇌ H+ [extracellular space] + Thiamin [cytosol]. Thiamine transport in via proton  antiport, encoded by SLC19A3 or SLC19A2.
- Thymine [extracellular space] ⇌ Thymine [cytosol]. thymine reversible transport via facilated diffusion, encoded by SLC29A2.
- timnodonic acid C20:5, n-3 [extracellular space] ⇌ timnodonic acid C20:5, n-3 [cytosol]. fatty acid transport via diffusion, no gene assigned.
- Tolbutamide c [extracellular space] ⇌ Tolbutamide c [cytosol]. xenobiotic transport, no gene assigned.
- Triiodothyronine sulfate [cytosol] ⇌ Triiodothyronine sulfate [extracellular space]. Triiodothyronine sulfate transport (diffusion), no gene assigned.
- L-Tryptophan [extracellular space] ⇌ L-Tryptophan [cytosol]. L-tryptophan transport, encoded by SLC16A10.
- Sodium [extracellular space] + L-Tryptophan [extracellular space] ⇌ Sodium [cytosol] + L-Tryptophan [cytosol]. L-tryptophan transport in via sodium symport, encoded by SLC6A14.
- ATP [cytosol] + H2O [cytosol] + testosterone glucuronide [cytosol] ⇌ ADP [cytosol] + H+ [cytosol] + Phosphate [cytosol] + testosterone glucuronide [extracellular space]. glucuronidated compound transport, encoded by ABCC1.
- testosterone sulfate [cytosol] ⇌ testosterone sulfate [extracellular space]. sulfonated testosterone transport, no gene assigned.
- 3 Sodium [extracellular space] + Thiosulfate [extracellular space] ⇌ 3 Sodium [cytosol] + Thiosulfate [cytosol]. thiosulfate transport via sodium symport, encoded by SLC13A1.
- tetradecanoate (n-C14:0) [extracellular space] ⇌ tetradecanoate (n-C14:0) [cytosol]. Tetradecanoate (n-C14:0) transport in via uniport, no gene assigned.
- Thromboxane A2 [extracellular space] ⇌ Thromboxane A2 [cytosol]. thromboxane A2 transport, no gene assigned.
- Tyramine O-sulfate [cytosol] ⇌ Tyramine O-sulfate [extracellular space]. Tyramine O-sulfate transport (diffusion), no gene assigned.
- L-Tyrosine [extracellular space] ⇌ L-Tyrosine [cytosol]. L-tyrosine transport, encoded by SLC16A10.
- Sodium [extracellular space] + L-Tyrosine [extracellular space] ⇌ Sodium [cytosol] + L-Tyrosine [cytosol]. L-tyrosine transport in via sodium symport, encoded by SLC6A14.
- Urate [cytosol] ⇌ Urate [extracellular space]. urate export from cytosol, no gene assigned.
- Uracil [extracellular space] ⇌ Uracil [cytosol]. uracil transport via facilated diffusion, encoded by SLC29A2.
- Urea [extracellular space] ⇌ Urea [cytosol]. Urea transport via facilitate diffusion, encoded by SLC5A1 or SLC14A1 or SLC5A5 or SLC14A2.
- H2O [extracellular space] + Urea [extracellular space] ⇌ H2O [cytosol] + Urea [cytosol]. urea, water cotransport, encoded by SLC5A1.
- Uridine [extracellular space] ⇌ Uridine [cytosol]. uridine facilated transport in cytosol, encoded by SLC29A2 or SLC29A1.
- Sodium [extracellular space] + Uridine [extracellular space] ⇌ Sodium [cytosol] + Uridine [cytosol]. uridine transport in via sodium symport, encoded by SLC28A1 or SLC28A1 or SLC28A3 or SLC28A2.
- 2 Sodium [extracellular space] + Uridine [extracellular space] ⇌ 2 Sodium [cytosol] + Uridine [cytosol]. uridine transport in via sodium symport (1:2), encoded by SLC28A3.
- vaccenic acid [extracellular space] ⇌ vaccenic acid [cytosol]. fatty acid transport via diffusion, no gene assigned.
- Sodium [extracellular space] + L-Valine [extracellular space] ⇌ Sodium [cytosol] + L-Valine [cytosol]. L-valine transport in via sodium symport, encoded by SLC6A14.
- L-Valine [extracellular space] ⇌ L-Valine [cytosol]. L-valine transport via diffusion (extracellular to cytosol), encoded by SLC43A1 or SLC43A2.
- Vitamin D2 [cytosol] ⇌ Vitamin D2 [extracellular space]. Vitamin D2 release, no gene assigned.
- omega hydroxy dodecanoate (n-C12:0) [extracellular space] ⇌ omega hydroxy dodecanoate (n-C12:0) [cytosol]. xenobiotic transport, no gene assigned.
- omega hydroxy hexadecanoate (n-C16:0) [extracellular space] ⇌ omega hydroxy hexadecanoate (n-C16:0) [cytosol]. xenobiotic transport, no gene assigned.
- w hydroxy testosterone [cytosol] ⇌ w hydroxy testosterone [extracellular space]. omega hydroxy testosterone transport, no gene assigned.
- omega hydroxy tetradecanoate (n-C14:0) [extracellular space] ⇌ omega hydroxy tetradecanoate (n-C14:0) [cytosol]. xenobiotic transport, no gene assigned.
- cholesterol ester (from FULLR2) [extracellular space] ⇌ cholesterol ester (from FULLR2) [cytosol]. cholesterol ester transporter, no gene assigned.
- cholesterol ester [extracellular space] ⇌ cholesterol ester [cytosol]. cholesterol ester transporter, no gene assigned.
- 7-alpha,24(S)-Dihydroxycholesterol [cytosol] ⇌ 7-alpha,24(S)-Dihydroxycholesterol [extracellular space]. 24 trihydroxy cholesterol transport, no gene assigned.
- 7-alpha,25-Dihydroxycholesterol [cytosol] ⇌ 7-alpha,25-Dihydroxycholesterol [extracellular space]. 25 trihydroxy cholesterol transport, no gene assigned.
- 7-alpha,27-Dihydroxycholesterol [cytosol] ⇌ 7-alpha,27-Dihydroxycholesterol [extracellular space]. 27 trihydroxy cholesterol transport, no gene assigned.
- Xylitol [extracellular space] ⇌ Xylitol [cytosol]. Xylitol transport via passive diffusion, no gene assigned.
- D-Xylose [extracellular space] ⇌ D-Xylose [cytosol]. D-xylose reversible transport, encoded by SLC2A3.
- gamma-Tocopherol [extracellular space] ⇌ gamma-Tocopherol [cytosol]. gamma-Tocopherol (Vit. E) transport, no gene assigned.
- 25-Hydroxyvitamin D2 [cytosol] ⇌ 25-Hydroxyvitamin D2 [extracellular space]. 25-hydroxyvitamin D2 transport from cytoplasm, no gene assigned.
- 25-Hydroxyvitamin D2 [extracellular space] ⇌ 25-Hydroxyvitamin D2 [cytosol]. 25-hydroxyvitamin D2 transport in cytoplasm, no gene assigned.
- 25-Hydroxyvitamin D3 [cytosol] ⇌ 25-Hydroxyvitamin D3 [extracellular space]. 25-hydroxyvitamin D3 transport from cytoplasm, no gene assigned.
- 25-Hydroxyvitamin D3 [extracellular space] ⇌ 25-Hydroxyvitamin D3 [cytosol]. 25-hydroxyvitamin D3 transport in cytoplasm, no gene assigned.
- 4-Aminobutanoate [extracellular space] + H+ [extracellular space] ⇌ 4-Aminobutanoate [cytosol] + H+ [cytosol]. 4-aminobutyrate reversible transport in via proton symport, encoded by SLC36A1.
- 4-Aminobutanoate [extracellular space] + 2 Sodium [extracellular space] ⇌ 4-Aminobutanoate [cytosol] + 2 Sodium [cytosol]. 4-aminobutyrate reversible transport in via sodium symport (1:2), encoded by SLC6A1 or SLC6A11 or SLC6A13 or SLC6A12.
- 3 4-Aminobutanoate [cytosol] + ATP [cytosol] + H2O [cytosol] ⇌ 3 4-Aminobutanoate [extracellular space] + ADP [cytosol] + H+ [cytosol] + Phosphate [cytosol]. GABA secretion via secretory vesicle (ATP driven), encoded by SLC32A1.
- adrenic acid [extracellular space] ⇌ adrenic acid [cytosol]. fatty acid transport via diffusion, no gene assigned.
- adrenic acid [cytosol] + Sodium [cytosol] ⇌ adrenic acid [extracellular space] + Sodium [extracellular space]. fatty acid electroneutral transport, encoded by SLC27A5 or SLC27A2.
- arachidonic acid [extracellular space] ⇌ arachidonic acid [cytosol]. fatty acid transport via diffusion, no gene assigned.
- arachidonic acid [cytosol] + Sodium [cytosol] ⇌ arachidonic acid [extracellular space] + Sodium [extracellular space]. fatty acid electroneutral transport, encoded by SLC27A5.
- Arachidic acid [extracellular space] ⇌ Arachidic acid [cytosol]. fatty acid transport via diffusion, no gene assigned.
- Arachidic acid [cytosol] + Sodium [cytosol] ⇌ Arachidic acid [extracellular space] + Sodium [extracellular space]. fatty acid electroneutral transport, encoded by SLC27A5.
- L-Carnitine [extracellular space] ⇌ L-Carnitine [cytosol]. L-carnitine reversible transport, encoded by SLC22A5.
- L-Carnitine [cytosol] + H+ [extracellular space] ⇌ L-Carnitine [extracellular space] + H+ [cytosol]. L-carnitine outward transport (H+ antiport), encoded by SLC22A4.
- L-Carnitine [extracellular space] ⇌ L-Carnitine [cytosol]. L-carnitine inward uniport, encoded by SLC22A4.
- L-Carnitine [extracellular space] + Sodium [extracellular space] ⇌ L-Carnitine [cytosol] + Sodium [cytosol]. L-carnitine inward transport by Na+ symport, encoded by SLC22A5.
- cervonic acid, C22:6 n-3 [extracellular space] ⇌ cervonic acid, C22:6 n-3 [cytosol]. fatty acid transport via diffusion, no gene assigned.
- cervonic acid, C22:6 n-3 [cytosol] + Sodium [cytosol] ⇌ cervonic acid, C22:6 n-3 [extracellular space] + Sodium [extracellular space]. fatty acid electroneutral transport, encoded by SLC27A5 or SLC27A2.
- 2 ATP [cytosol] + 3 Dopamine [cytosol] + 2 H2O [cytosol] ⇌ 2 ADP [cytosol] + 3 Dopamine [extracellular space] + 2 H+ [cytosol] + 2 Phosphate [cytosol]. Dopamine secretion via secretory vesicle (ATP driven), encoded by SLC18A1 or SLC18A2.
- Dopamine [extracellular space] + 2 Sodium [extracellular space] ⇌ Dopamine [cytosol] + 2 Sodium [cytosol]. Dopamine reversible transport in via sodium symport (1:2), encoded by SLC6A2 or SLC6A3.
- Dopamine [extracellular space] ⇌ Dopamine [cytosol]. Dopamine uniport, encoded by SLC22A3 or SLC22A2 or SLC22A2.
- Hexadecanoate (n-C16:0) [cytosol] + Sodium [cytosol] ⇌ Hexadecanoate (n-C16:0) [extracellular space] + Sodium [extracellular space]. fatty acid electroneutral transport, encoded by SLC27A1 or SLC27A4 or SLC27A1 or SLC27A3.
- Hexadecanoate (n-C16:0) [extracellular space] ⇌ Hexadecanoate (n-C16:0) [cytosol]. fatty acid transport via diffusion, no gene assigned.
- Sodium [cytosol] + octadecenoate (n-C18:1) [cytosol] ⇌ Sodium [extracellular space] + octadecenoate (n-C18:1) [extracellular space]. fatty acid electroneutral transport, encoded by SLC27A1 or SLC27A1.
- octadecenoate (n-C18:1) [extracellular space] ⇌ octadecenoate (n-C18:1) [cytosol]. fatty acid transport via diffusion, no gene assigned.
- Sodium [cytosol] + octadecanoate (n-C18:0) [cytosol] ⇌ Sodium [extracellular space] + octadecanoate (n-C18:0) [extracellular space]. fatty acid electroneutral transport, encoded by SLC27A1 or SLC27A1.
- octadecanoate (n-C18:0) [extracellular space] ⇌ octadecanoate (n-C18:0) [cytosol]. fatty acid transport via diffusion, no gene assigned.
- lignoceric acid [cytosol] + Sodium [cytosol] ⇌ lignoceric acid [extracellular space] + Sodium [extracellular space]. fatty acid electroneutral transport, encoded by SLC27A5 or SLC27A2.
- lignoceric acid [extracellular space] ⇌ lignoceric acid [cytosol]. fatty acid transport via diffusion, no gene assigned.
- Sodium [cytosol] + nervonic acid [cytosol] ⇌ Sodium [extracellular space] + nervonic acid [extracellular space]. fatty acid electroneutral transport, encoded by SLC27A5 or SLC27A2.
- nervonic acid [extracellular space] ⇌ nervonic acid [cytosol]. fatty acid transport via diffusion, no gene assigned.
- 2 ATP [cytosol] + 2 H2O [cytosol] + 3 Histamine [cytosol] ⇌ 2 ADP [cytosol] + 2 H+ [cytosol] + 3 Histamine [extracellular space] + 2 Phosphate [cytosol]. Histamine secretion via secretory vesicle (ATP driven), encoded by SLC18A1 or SLC18A2.
- Histamine [extracellular space] ⇌ Histamine [cytosol]. Histamine uniport, encoded by SLC22A3 or SLC22A2 or SLC22A2.
- 2 ATP [cytosol] + 2 H2O [cytosol] + 3 Norepinephrine [cytosol] ⇌ 2 ADP [cytosol] + 2 H+ [cytosol] + 3 Norepinephrine [extracellular space] + 2 Phosphate [cytosol]. Noradrenaline secretion via secretory vesicle (ATP driven), encoded by SLC18A1 or SLC18A2.
- 2 Sodium [extracellular space] + Norepinephrine [extracellular space] ⇌ 2 Sodium [cytosol] + Norepinephrine [cytosol]. Norepinephrine reversible transport in via sodium symport (1:2), encoded by SLC6A2 or SLC6A3.
- Norepinephrine [extracellular space] ⇌ Norepinephrine [cytosol]. Norepinephrine uniport, encoded by SLC22A3 or SLC22A2 or SLC22A2.
- Vitamin D3 [cytosol] ⇌ Vitamin D3 [extracellular space]. Vitamin D3 release, no gene assigned.
- Vitamin D3 [extracellular space] ⇌ Vitamin D3 [cytosol]. Vitamin D3 uptake, no gene assigned.